Transport, extracellular in Streptococcus pneumoniae GA40563
Subsystem of AGORA2 Streptococcus pneumoniae GA40563, a genome-scale metabolic model of Streptococcus pneumoniae GA40563, version 2.01. It holds 143 reactions and 120 genes.

1. 4-aminobenzoic acid transport via proton symport (4ABZt2)
   4-Aminobenzoate [extracellular space] + H+ [extracellular space] → 4-Aminobenzoate [cytosol] + H+ [cytosol]

2. Acetaldehyde Reversible Transport (ACALDt)
   Acetaldehyde [extracellular space] ⇌ Acetaldehyde [cytosol]

3. N-acetylglucosamine transport via proton symport irreversible (ACGAMt2)
   N-acetyl-D-glucosamine [extracellular space] + H+ [extracellular space] → N-acetyl-D-glucosamine [cytosol] + H+ [cytosol]

4. N-Acetyl-D-glucosamine transport via PEP:Pyr PTS (ACGApts), EC 2.7.1.69
   N-acetyl-D-glucosamine [extracellular space] + Phosphoenolpyruvate [cytosol] → N-acetyl-D-glucosamine 6-phosphate(2-) [cytosol] + Pyruvate [cytosol]
   Genes: CN30_RS11420 and CN30_RS11420 and CN30_RS09095 and unknown gene

5. N-acetylneuraminic acid uptake via ABC transporter (ACNAMabc)
   N-acetylneuraminate [extracellular space] + ATP [cytosol] + H2O [cytosol] → N-acetylneuraminate [cytosol] + ADP [cytosol] + H+ [cytosol] + phosphate [cytosol]

6. acetate transporter (ACtr)
   Acetate [extracellular space] ⇌ Acetate [cytosol]

7. adenine transport in via proton symport (ADEt2)
   Adenine [extracellular space] + H+ [extracellular space] → Adenine [cytosol] + H+ [cytosol]

8. Adenosine Transport Cnt3 (ADNCNT3tc)
   Adenosine [extracellular space] + H+ [extracellular space] ⇌ Adenosine [cytosol] + H+ [cytosol]

9. L-alanyl-L-aspartate transport via ABC system (ALAASPabc)
   L-alanyl-L-aspartate [extracellular space] + ATP [cytosol] + H2O [cytosol] → ADP [cytosol] + L-alanyl-L-aspartate [cytosol] + H+ [cytosol] + phosphate [cytosol]
   Genes: CN30_RS12350 or CN30_RS12360 or CN30_RS12355 or (CN30_RS12370 or CN30_RS14565 or CN30_RS10740 or CN30_RS07475 or CN30_RS05315)

10. L-alanyl-L-glutamine transport via ABC system (ALAGLNabc)
   L-alanyl-L-glutamine [extracellular space] + ATP [cytosol] + H2O [cytosol] → ADP [cytosol] + L-alanyl-L-glutamine [cytosol] + H+ [cytosol] + phosphate [cytosol]
   Genes: CN30_RS12350 or CN30_RS12360 or CN30_RS12355 or (CN30_RS05315 or CN30_RS07475 or CN30_RS12370 or CN30_RS10740 or CN30_RS14565)

11. L-alanyl-L-glutamate transport via ABC system (ALAGLUabc)
   L-alanyl-L-glutamate [extracellular space] + ATP [cytosol] + H2O [cytosol] → ADP [cytosol] + L-alanyl-L-glutamate [cytosol] + H+ [cytosol] + phosphate [cytosol]
   Genes: CN30_RS12350 or CN30_RS12360 or CN30_RS12355 or (CN30_RS14565 or CN30_RS10740 or CN30_RS12370 or CN30_RS07475 or CN30_RS05315)

12. L-alanylglycine transport via ABC system (ALAGLYabc)
   L-alanylglycine [extracellular space] + ATP [cytosol] + H2O [cytosol] → ADP [cytosol] + L-alanylglycine [cytosol] + H+ [cytosol] + phosphate [cytosol]
   Genes: CN30_RS12350 or CN30_RS12360 or CN30_RS12355 or (CN30_RS07475 or CN30_RS05315 or CN30_RS14565 or CN30_RS10740 or CN30_RS12370)

13. L-alanyl-L-histidine transport via ABC system (ALAHISabc)
   L-alanyl-L-histidine [extracellular space] + ATP [cytosol] + H2O [cytosol] → ADP [cytosol] + L-alanyl-L-histidine [cytosol] + H+ [cytosol] + phosphate [cytosol]
   Genes: CN30_RS12350 or CN30_RS12360 or CN30_RS12355 or (CN30_RS12370 or CN30_RS14565 or CN30_RS10740 or CN30_RS07475 or CN30_RS05315)

14. L-alanyl-L-leucine transport via ABC system (ALALEUabc)
   L-alanyl-L-leucine [extracellular space] + ATP [cytosol] + H2O [cytosol] → ADP [cytosol] + L-alanyl-L-leucine [cytosol] + H+ [cytosol] + phosphate [cytosol]
   Genes: CN30_RS12350 or CN30_RS12360 or CN30_RS12355 or (CN30_RS05315 or CN30_RS07475 or CN30_RS12370 or CN30_RS10740 or CN30_RS14565)

15. L-alanyl-L-threonine transport via ABC system (ALATHRabc)
   L-alanyl-L-threonine [extracellular space] + ATP [cytosol] + H2O [cytosol] → ADP [cytosol] + L-alanyl-L-threonine [cytosol] + H+ [cytosol] + phosphate [cytosol]
   Genes: CN30_RS12350 or CN30_RS12360 or CN30_RS12355 or (CN30_RS10740 or CN30_RS14565 or CN30_RS12370 or CN30_RS07475 or CN30_RS05315)

16. L-Alanine Reversible Transport via Proton Symport (ALAt2r)
   L-alanine [extracellular space] + H+ [extracellular space] ⇌ L-alanine [cytosol] + H+ [cytosol]

17. arbutin transport via PEP:Pyr PTS (ARBTpts)
   Arbutin [extracellular space] + Phosphoenolpyruvate [cytosol] → Arbutin 6-phosphate [cytosol] + Pyruvate [cytosol]
   Genes: CN30_RS06185 and unknown gene and CN30_RS09095 and CN30_RS06185 and CN30_RS06185

18. L-arabinose transport via ABC system (ARBabc), EC 3.6.3.17
   L-arabinose [extracellular space] + ATP [cytosol] + H2O [cytosol] → ADP [cytosol] + L-arabinose [cytosol] + H+ [cytosol] + phosphate [cytosol]
   Genes: ((CN30_RS04100 or CN30_RS12390) and (CN30_RS12385 or CN30_RS11890 or CN30_RS13910) and CN30_RS12395) or CN30_RS11005

19. L-arginine transport via ABC system (ARGabc), EC 3.6.3.21
   L-arginine [extracellular space] + ATP [cytosol] + H2O [cytosol] → ADP [cytosol] + L-arginine [cytosol] + H+ [cytosol] + phosphate [cytosol]
   Genes: 760806.3.433_30.peg or 760806.3.775_30.peg

20. Y+Lat2 Utilized Transport (r1667)
   L-arginine [extracellular space] + Ornithine [cytosol] ⇌ L-arginine [cytosol] + Ornithine [extracellular space]
   Genes: 760806.3.2103.peg

21. L arginine transport in via proton symport (ARGt2)
   L-arginine [extracellular space] + H+ [extracellular space] → L-arginine [cytosol] + H+ [cytosol]

22. L-asparagine reversible transport via proton symport (ASNt2r)
   L-asparagine [extracellular space] + H+ [extracellular space] ⇌ L-asparagine [cytosol] + H+ [cytosol]

23. L-aspartate reversible transport via proton symport (ASPt2r)
   L-aspartate [extracellular space] + H+ [extracellular space] ⇌ L-aspartate [cytosol] + H+ [cytosol]

24. Biotin transport via ABC system (BTNabc)
   ATP [cytosol] + Biotin [extracellular space] + H2O [cytosol] → ADP [cytosol] + Biotin [cytosol] + H+ [cytosol] + phosphate [cytosol]
   Genes: 760806.3.739_16.peg

25. Calcium transport via proton antiport, irreversible (CAt4i)
   calcium(2+) [extracellular space] + H+ [cytosol] → calcium(2+) [cytosol] + H+ [extracellular space]

26. cadmium transport out via ABC system (CD2abc1), EC 3.6.3.3, 3.6.3.46
   ATP [cytosol] + Cadmium [cytosol] + H2O [cytosol] → ADP [cytosol] + Cadmium [extracellular space] + H+ [cytosol] + phosphate [cytosol]
   Genes: CN30_RS06885 or CN30_RS13595

27. cadmium transport out via antiport, reversible (CD2t6r)
   Cadmium [cytosol] + H+ [extracellular space] + potassium [extracellular space] ⇌ Cadmium [extracellular space] + H+ [cytosol] + potassium [cytosol]
   Genes: CN30_RS12200

28. potassium transport via uniport reversible (facilitated diffusion) (Kt1r)
   potassium [extracellular space] ⇌ potassium [cytosol]

29. potassium proton antiporter irreversible (Kt3)
   H+ [extracellular space] + potassium [cytosol] → H+ [cytosol] + potassium [extracellular space]
   Genes: (CN30_RS04050 or CN30_RS05785) or (CN30_RS04055 or CN30_RS05790)

30. Zinc transport out via antiport (ZN2t4)
   H+ [extracellular space] + potassium [extracellular space] + Zinc [cytosol] ⇌ H+ [cytosol] + potassium [cytosol] + Zinc [extracellular space]
   Genes: CN30_RS12200

31. zinc transport via ABC system (ZNabc), EC 3.6.3.5
   ATP [cytosol] + H2O [cytosol] + Zinc [extracellular space] → ADP [cytosol] + H+ [cytosol] + phosphate [cytosol] + Zinc [cytosol]
   Genes: unknown gene and CN30_RS13940 and CN30_RS13945

32. cellobiose transport via PEPPyr PTS (CELBpts)
   cellobiose [extracellular space] + Phosphoenolpyruvate [cytosol] → 6-Phospho-beta-D-glucosyl-(1,4)-D-glucose [cytosol] + Pyruvate [cytosol]
   Genes: ((CN30_RS13125 or CN30_RS11970 or CN30_RS11950 or CN30_RS04790 or CN30_RS05045) and (CN30_RS04780 or CN30_RS11955 or CN30_RS13135 or CN30_RS05040)) or (CN30_RS04785 or CN30_RS11960 or CN30_RS05030 or CN30_RS13130)

33. L-cysteinylglycine transport via ABC system (CGLYabc)
   ATP [cytosol] + L-cysteinylglycine [extracellular space] + H2O [cytosol] → ADP [cytosol] + L-cysteinylglycine [cytosol] + H+ [cytosol] + phosphate [cytosol]
   Genes: CN30_RS12350 or CN30_RS12360 or CN30_RS12355 or (CN30_RS10740 or CN30_RS14565 or CN30_RS12370 or CN30_RS07475 or CN30_RS05315)

34. CO2 Transporter via Diffusion (CO2t)
   CO2 [extracellular space] ⇌ CO2 [cytosol]

35. cobalt transport in/out via permease (no H+) (COBALTt5)
   Co2+ [cytosol] ⇌ Co2+ [extracellular space]
   Genes: CN30_RS11755 or CN30_RS04490

36. L-cysteine transport via ABC system (CYSabc), EC 3.6.3.21
   ATP [cytosol] + L-cysteine [extracellular space] + H2O [cytosol] → ADP [cytosol] + L-cysteine [cytosol] + H+ [cytosol] + phosphate [cytosol]
   Genes: 760806.3.141_19.peg or 760806.3.577_19.peg

37. M-diaminopimelic acid ABC transport (DAPabc)
   meso-2,6-Diaminoheptanedioate [extracellular space] + ATP [cytosol] + H2O [cytosol] → meso-2,6-Diaminoheptanedioate [cytosol] + ADP [cytosol] + H+ [cytosol] + phosphate [cytosol]

38. Gemcitabine (2,2-difluorodeoxycytidine) Purine nucleoside ABC transporter (DFDCYTDabc)
   ATP [cytosol] + Gemcitabine [extracellular space] + H2O [cytosol] → ADP [cytosol] + Gemcitabine [cytosol] + H+ [cytosol] + phosphate [cytosol]
   Genes: 760806.3.795_22.peg or 760806.3.797_24.peg or 760806.3.798_25.peg

39. 2,2-Difluorodeoxyuridine export (DFDURIte)
   2,2-Difluorodeoxyuridine [cytosol] → 2,2-Difluorodeoxyuridine [extracellular space]
   Genes: 760806.3.795_22.peg or 760806.3.797_24.peg or 760806.3.798_25.peg

40. ethanol reversible transport via proton symport (ETOHt2r)
   Ethanol [extracellular space] + H+ [extracellular space] ⇌ Ethanol [cytosol] + H+ [cytosol]

41. iron (II) transport via ABC system (FE2abc)
   ATP [cytosol] + Fe2+ [extracellular space] + H2O [cytosol] → ADP [cytosol] + Fe2+ [cytosol] + H+ [cytosol] + phosphate [cytosol]

42. iron (III) transport via ABC system (FE3abc), EC 3.6.3.30
   ATP [cytosol] + Fe3+ [extracellular space] + H2O [cytosol] → ADP [cytosol] + Fe3+ [cytosol] + H+ [cytosol] + phosphate [cytosol]

43. Folate Transport by ABCa11 (FOLABCCte)
   ATP [cytosol] + Folate [cytosol] + H2O [cytosol] → ADP [cytosol] + Folate [extracellular space] + H+ [cytosol] + phosphate [cytosol]
   Genes: 760806.3.2185_26.peg

44. formate transport via diffusion (FORt)
   Formate [extracellular space] ⇌ Formate [cytosol]

45. D-fructose transport via PEP:Pyr PTS (FRUpts)
   D-Fructose [extracellular space] + Phosphoenolpyruvate [cytosol] → D-Fructose 1-phosphate [cytosol] + Pyruvate [cytosol]
   Genes: CN30_RS07585 and CN30_RS07585 and CN30_RS07585 and unknown gene and CN30_RS09095

46. Transport of D-Fructose via Uniport (FRUt1r)
   D-Fructose [extracellular space] ⇌ D-Fructose [cytosol]

47. Galactitol transport via PEP:Pyr PTS (GALTpts)
   galactitol [extracellular space] + Phosphoenolpyruvate [cytosol] → Galactitol 1-phosphate [cytosol] + Pyruvate [cytosol]
   Genes: unknown genes and CN30_RS09095 and unknown genes

48. D-galactose transport via ABC system (GALabc), EC 3.6.3.17
   ATP [cytosol] + D-Galactose [extracellular space] + H2O [cytosol] → ADP [cytosol] + D-Galactose [cytosol] + H+ [cytosol] + phosphate [cytosol]

49. D-glucosamine transport via PEP:Pyr PTS (GAMpts)
   D-Glucosamine [extracellular space] + Phosphoenolpyruvate [cytosol] → D-Glucosamine 6-phosphate [cytosol] + Pyruvate [cytosol]
   Genes: CN30_RS09095 and unknown gene

50. Glycoaldehydye reversible transport (GCALDt)
   glycolaldehyde [extracellular space] ⇌ glycolaldehyde [cytosol]

51. glucuronate transport in via proton symport (GLCURt2r)
   D-glucuronate [extracellular space] + H+ [extracellular space] ⇌ D-glucuronate [cytosol] + H+ [cytosol]

52. D-glucose transport via ABC system (GLCabc), EC 3.6.3.17
   ATP [cytosol] + D-glucose [extracellular space] + H2O [cytosol] → ADP [cytosol] + D-glucose [cytosol] + H+ [cytosol] + phosphate [cytosol]
   Genes: ((CN30_RS12385 or CN30_RS11890 or CN30_RS13910) and (CN30_RS04100 or CN30_RS12390) and CN30_RS12395) or CN30_RS11005

53. D-glucose transport via PEP:Pyr PTS (GLCpts)
   D-glucose [extracellular space] + Phosphoenolpyruvate [cytosol] → D-Glucose 6-phosphate [cytosol] + Pyruvate [cytosol]
   Genes: (unknown gene and CN30_RS09095 and unknown genes or (CN30_RS07020 and CN30_RS07020)

54. L-glutamate transport via proton symport, reversible (GLUt2r)
   L-glutamate [extracellular space] + H+ [extracellular space] ⇌ L-glutamate [cytosol] + H+ [cytosol]

55. Glycyl-L-asparagine transport via ABC system (GLYASNabc)
   ATP [cytosol] + Glycyl-L-asparagine [extracellular space] + H2O [cytosol] → ADP [cytosol] + Glycyl-L-asparagine [cytosol] + H+ [cytosol] + phosphate [cytosol]
   Genes: CN30_RS12350 or CN30_RS12360 or CN30_RS12355 or (CN30_RS14565 or CN30_RS10740 or CN30_RS12370 or CN30_RS05315 or CN30_RS07475)

56. Glycyl-L-aspartate transport via ABC system (GLYASPabc)
   ATP [cytosol] + Glycyl-L-aspartate [extracellular space] + H2O [cytosol] → ADP [cytosol] + Glycyl-L-aspartate [cytosol] + H+ [cytosol] + phosphate [cytosol]
   Genes: CN30_RS12350 or CN30_RS12360 or CN30_RS12355 or (CN30_RS12370 or CN30_RS10740 or CN30_RS14565 or CN30_RS05315 or CN30_RS07475)

57. Glycine betaine transport via ABC system (GLYBabc)
   ATP [cytosol] + glycine betaine [extracellular space] + H2O [cytosol] → ADP [cytosol] + glycine betaine [cytosol] + H+ [cytosol] + phosphate [cytosol]
   Genes: CN30_RS12220 or CN30_RS12215

58. Gly-Cys ABC transporter (GLYCYSabc)
   ATP [cytosol] + Gly-Cys [extracellular space] + H2O [cytosol] → ADP [cytosol] + Gly-Cys [cytosol] + H+ [cytosol] + phosphate [cytosol]
   Genes: CN30_RS12350 or CN30_RS12360 or CN30_RS12355 or (CN30_RS14565 or CN30_RS10740 or CN30_RS12370 or CN30_RS05315 or CN30_RS07475)

59. Glycerol Transport via Channel (GLYCt)
   Glycerol [cytosol] ⇌ Glycerol [extracellular space]
   Genes: CN30_RS13995

60. Glycyl-L-glutamine transport via ABC system (GLYGLNabc)
   ATP [cytosol] + Glycyl-L-glutamine [extracellular space] + H2O [cytosol] → ADP [cytosol] + Glycyl-L-glutamine [cytosol] + H+ [cytosol] + phosphate [cytosol]
   Genes: CN30_RS12350 or CN30_RS12360 or CN30_RS12355 or (CN30_RS12370 or CN30_RS14565 or CN30_RS10740 or CN30_RS07475 or CN30_RS05315)

61. Glycyl-L-glutamate transport via ABC system (GLYGLUabc)
   ATP [cytosol] + Glycyl-L-glutamate [extracellular space] + H2O [cytosol] → ADP [cytosol] + Glycyl-L-glutamate [cytosol] + H+ [cytosol] + phosphate [cytosol]
   Genes: CN30_RS12350 or CN30_RS12360 or CN30_RS12355 or (CN30_RS07475 or CN30_RS05315 or CN30_RS10740 or CN30_RS14565 or CN30_RS12370)

62. Transport of Glycylleucine by the Apical Pept1 Amino Acid Transporters (GLYLEUPEPT1tc)
   Glycylleucine [extracellular space] + H+ [extracellular space] → Glycylleucine [cytosol] + H+ [cytosol]
   Genes: CN30_RS12350 or CN30_RS12360 or CN30_RS12355 or (CN30_RS05315 or CN30_RS07475 or CN30_RS14565 or CN30_RS10740 or CN30_RS12370)

63. Glycyl-L-methionine transport via ABC system (GLYMETabc)
   ATP [cytosol] + Glycyl-L-methionine [extracellular space] + H2O [cytosol] → ADP [cytosol] + Glycyl-L-methionine [cytosol] + H+ [cytosol] + phosphate [cytosol]
   Genes: CN30_RS12350 or CN30_RS12360 or CN30_RS12355 or (CN30_RS12370 or CN30_RS10740 or CN30_RS14565 or CN30_RS05315 or CN30_RS07475)

64. Glycyl-L-phenylalanine transport via ABC system (GLYPHEabc)
   ATP [cytosol] + Glycylphenylalanine [extracellular space] + H2O [cytosol] → ADP [cytosol] + Glycylphenylalanine [cytosol] + H+ [cytosol] + phosphate [cytosol]
   Genes: CN30_RS12350 or CN30_RS12360 or CN30_RS12355 or (CN30_RS10740 or CN30_RS14565 or CN30_RS12370 or CN30_RS07475 or CN30_RS05315)

65. Glycyl-L-proline transport via ABC system (GLYPROabc)
   ATP [cytosol] + Glycylproline [extracellular space] + H2O [cytosol] → ADP [cytosol] + Glycylproline [cytosol] + H+ [cytosol] + phosphate [cytosol]
   Genes: CN30_RS12350 or CN30_RS12360 or CN30_RS12355 or (CN30_RS07475 or CN30_RS05315 or CN30_RS12370 or CN30_RS14565 or CN30_RS10740)

66. Glycyl-L-tyrosine transport via ABC system (GLYTYRabc)
   ATP [cytosol] + Glycyl-L-tyrosine [extracellular space] + H2O [cytosol] → ADP [cytosol] + Glycyl-L-tyrosine [cytosol] + H+ [cytosol] + phosphate [cytosol]
   Genes: CN30_RS12350 or CN30_RS12360 or CN30_RS12355 or (CN30_RS10740 or CN30_RS14565 or CN30_RS12370 or CN30_RS05315 or CN30_RS07475)

67. H2O Transport via Diffusion (H2Ot)
   H2O [extracellular space] ⇌ H2O [cytosol]

68. Heme transport via ABC system (HEMEti), EC 3.6.3.41
   ATP [cytosol] + H2O [cytosol] + Protoheme [extracellular space] → ADP [cytosol] + H+ [cytosol] + Protoheme [cytosol] + phosphate [cytosol]

69. Mercury (Hg+2) ABC transporter (HG2abc)
   ATP [cytosol] + H2O [cytosol] + Hg2+ [cytosol] → ADP [cytosol] + H+ [cytosol] + Hg2+ [extracellular space] + phosphate [cytosol]
   Genes: CN30_RS06885 or CN30_RS13595

70. L-histidine reversible transport via proton symport (HISt2r)
   H+ [extracellular space] + L-histidine [extracellular space] ⇌ H+ [cytosol] + L-histidine [cytosol]

71. Hydroxymethylpyrimidine transport via ABC (HMPyrABC)
   4-Amino-5-hydroxymethyl-2-methylpyrimidine [extracellular space] + ATP [cytosol] + H2O [cytosol] → 4-Amino-5-hydroxymethyl-2-methylpyrimidine [cytosol] + ADP [cytosol] + H+ [cytosol] + phosphate [cytosol]
   Genes: 760806.3.677_26.peg or 760806.3.678_29.peg

72. L-isoleucine transport via ABC system (ILEabc)
   ATP [cytosol] + H2O [cytosol] + L-isoleucine [extracellular space] → ADP [cytosol] + H+ [cytosol] + L-isoleucine [cytosol] + phosphate [cytosol]
   Genes: 760806.3.705_22.peg or 760806.3.707_23.peg or 760806.3.708_26.peg or 760806.3.709_25.peg or 760806.3.710_24.peg

73. Transport of L-Isoleucine  via Diffusion (ILEtec)
   L-isoleucine [extracellular space] ⇌ L-isoleucine [cytosol]
   Genes: 760806.3.139_29.peg

74. L isoleucine transport in via proton symport (ILEt2)
   H+ [extracellular space] + L-isoleucine [extracellular space] → H+ [cytosol] + L-isoleucine [cytosol]
   Genes: CN30_RS06405

75. Transport of L-Isoleucine  via Sodium Symport (ILEt4)
   L-isoleucine [extracellular space] + Sodium [extracellular space] → L-isoleucine [cytosol] + Sodium [cytosol]
   Genes: 760806.3.584_27.peg

76. Inulin import through ABC transport system (INULINabc)
   ATP [cytosol] + H2O [cytosol] + Chicory inulin [extracellular space] → ADP [cytosol] + H+ [cytosol] + Chicory inulin [cytosol] + phosphate [cytosol]

77. Lactose transport via PEP:Pyr PTS (LACpts), EC 2.8.3.1
   Lactose [extracellular space] + Phosphoenolpyruvate [cytosol] → Lactose 6-phosphate [cytosol] + Pyruvate [cytosol]
   Genes: (CN30_RS05780 or CN30_RS09130 or CN30_RS0102615) or CN30_RS09135 or (CN30_RS05780 or CN30_RS09130 or CN30_RS0102615)

78. L-leucine transport via ABC system (LEUabc)
   ATP [cytosol] + H2O [cytosol] + L-leucine [extracellular space] → ADP [cytosol] + H+ [cytosol] + L-leucine [cytosol] + phosphate [cytosol]
   Genes: 760806.3.705_22.peg or 760806.3.707_23.peg or 760806.3.708_26.peg or 760806.3.709_25.peg or 760806.3.710_24.peg

79. L-leucine reversible transport via proton symport (LEUt2r)
   H+ [extracellular space] + L-leucine [extracellular space] ⇌ H+ [cytosol] + L-leucine [cytosol]
   Genes: CN30_RS06405

80. Transport of L-Leucine via Sodium Symport (LEUt4)
   L-leucine [extracellular space] + Sodium [extracellular space] → L-leucine [cytosol] + Sodium [cytosol]
   Genes: 760806.3.584_27.peg

81. L-lysine reversible transport via proton symport (LYSt2r)
   H+ [extracellular space] + L-lysine [extracellular space] ⇌ H+ [cytosol] + L-lysine [cytosol]
   Genes: 760806.3.432_23.peg

82. L-Lactate Reversible Transport via Proton Symport (L_LACt2r)
   H+ [extracellular space] + L-lactate [extracellular space] ⇌ H+ [cytosol] + L-lactate [cytosol]

83. maltohexaose transport via ABC system (MALTHXabc)
   ATP [cytosol] + H2O [cytosol] + Maltohexaose [extracellular space] → ADP [cytosol] + H+ [cytosol] + Maltohexaose [cytosol] + phosphate [cytosol]
   Genes: CN30_RS13640 or CN30_RS13645 or CN30_RS13635

84. Maltotriose transport via ABC system (MALTTRabc), EC 3.6.3
   ATP [cytosol] + H2O [cytosol] + maltotriose [extracellular space] → ADP [cytosol] + H+ [cytosol] + maltotriose [cytosol] + phosphate [cytosol]
   Genes: CN30_RS13645 and unknown gene and CN30_RS13635 and CN30_RS13640

85. maltose transport via ABC system (MALTabc), EC 3.6.3.19
   ATP [cytosol] + H2O [cytosol] + Maltose [extracellular space] → ADP [cytosol] + H+ [cytosol] + Maltose [cytosol] + phosphate [cytosol]
   Genes: (CN30_RS12395 and (CN30_RS13910 or CN30_RS11890 or CN30_RS12385) and (CN30_RS04100 or CN30_RS12390)) or CN30_RS11005 or (CN30_RS13635 and CN30_RS13640 and CN30_RS13645)

86. maltose transport via PEP:Pyr PTS (MALTpts)
   Maltose [extracellular space] + Phosphoenolpyruvate [cytosol] → Maltose 6-phosphate [cytosol] + Pyruvate [cytosol]
   Genes: CN30_RS07020 and unknown gene and CN30_RS09095 and CN30_RS07020

87. D-mannose transport via PEP:Pyr PTS (MANpts)
   D-Mannose [extracellular space] + Phosphoenolpyruvate [cytosol] → D-Mannose 6-phosphate [cytosol] + Pyruvate [cytosol]
   Genes: CN30_RS04945 or (CN30_RS04955 and CN30_RS04950 and CN30_RS09095 and unknown gene and CN30_RS04955)

88. L-methionyl-L-alanine transport via ABC system (METALAabc)
   ATP [cytosol] + H2O [cytosol] + L-methionyl-L-alanine [extracellular space] → ADP [cytosol] + H+ [cytosol] + L-methionyl-L-alanine [cytosol] + phosphate [cytosol]
   Genes: CN30_RS12350 or CN30_RS12360 or CN30_RS12355 or (CN30_RS10740 or CN30_RS14565 or CN30_RS12370 or CN30_RS07475 or CN30_RS05315)

89. D-methionine transport via ABC system (METDabc)
   ATP [cytosol] + H2O [cytosol] + D-Methionine [extracellular space] → ADP [cytosol] + H+ [cytosol] + D-Methionine [cytosol] + phosphate [cytosol]
   Genes: CN30_RS04375 and unknown gene and CN30_RS04390

90. L-methionine S-oxide transport via ABC system (METSOX1abc)
   ATP [cytosol] + H2O [cytosol] + L-Methionine Sulfoxide [extracellular space] → ADP [cytosol] + H+ [cytosol] + L-Methionine Sulfoxide [cytosol] + phosphate [cytosol]
   Genes: unknown gene and CN30_RS04390 and CN30_RS04375

91. L-methionine R-oxide transport via ABC system (METSOX2abc)
   ATP [cytosol] + H2O [cytosol] + L-methionine-R-sulfoxide [extracellular space] → ADP [cytosol] + H+ [cytosol] + L-methionine-R-sulfoxide [cytosol] + phosphate [cytosol]
   Genes: CN30_RS04390 and unknown gene and CN30_RS04375

92. L-methionine transport via ABC system (METabc)
   ATP [cytosol] + H2O [cytosol] + L-methionine [extracellular space] → ADP [cytosol] + H+ [cytosol] + L-methionine [cytosol] + phosphate [cytosol]
   Genes: 760806.3.142_25.peg or 760806.3.144_23.peg or 760806.3.1900_23.peg or 760806.3.1931_23.peg or 760806.3.449_26.peg or 760806.3.451_27.peg or 760806.3.452_28.peg

93. Menaquinone secretion (menaquinone 7) (MK7te)
   Menaquinone 7 [extracellular space] → Menaquinone 7 [cytosol]

94. mannitol transport via PEP:Pyr PTS (MNLpts)
   D-Mannitol [extracellular space] + Phosphoenolpyruvate [cytosol] → D-Mannitol 1-phosphate [cytosol] + Pyruvate [cytosol]
   Genes: CN30_RS05465 and CN30_RS05455 and CN30_RS09095 and unknown gene and CN30_RS05455

95. manganese transport via ABC system (MNabc), EC 3.6.3.35
   ATP [cytosol] + H2O [cytosol] + Mn2+ [extracellular space] → ADP [cytosol] + H+ [cytosol] + Mn2+ [cytosol] + phosphate [cytosol]
   Genes: CN30_RS11250 and CN30_RS11255 and CN30_RS11245 and unknown gene

96. Nicotinic acid transport in via ABC transporter (NACabc)
   ATP [cytosol] + H2O [cytosol] + Nicotinate [extracellular space] → ADP [cytosol] + H+ [cytosol] + Nicotinate [cytosol] + phosphate [cytosol]
   Genes: 760806.3.1193.peg

97. Sodium Proton Antiporter (H:Na Is 1:1) (NAt3_1)
   H+ [extracellular space] + Sodium [cytosol] ⇌ H+ [cytosol] + Sodium [extracellular space]
   Genes: CN30_RS06535 or (CN30_RS06535 and unknown gene)

98. Nicotinamide transport by proton symport reversible (NCAMt2r)
   H+ [cytosol] + Nicotinamide [cytosol] ⇌ H+ [extracellular space] + Nicotinamide [extracellular space]

99. Transport of Ammonium ion (NH4tb), EC 3.2.1.18
   Ammonium [extracellular space] ⇌ Ammonium [cytosol]

100. NMN permease (NMNP)
   NMN [extracellular space] → NMN [cytosol]
   Genes: 760806.3.1815_8.peg

101. O2 transport in via diffusion (O2t5i)
   O2 [extracellular space] → O2 [cytosol]

102. Lead (Pb+2) ABC transporter (PBt)
   ATP [cytosol] + H2O [cytosol] + Lead [cytosol] → ADP [cytosol] + H+ [cytosol] + Lead [extracellular space] + phosphate [cytosol]
   Genes: CN30_RS13595 or CN30_RS06885

103. phosphate transport via ABC system (PIabc), EC 3.6.3.27
   ATP [cytosol] + H2O [cytosol] + phosphate [extracellular space] → ADP [cytosol] + H+ [cytosol] + 2 phosphate [cytosol]
   Genes: (CN30_RS13530 or CN30_RS10150) and (CN30_RS13535 or CN30_RS10140 or CN30_RS10145) and (CN30_RS10155 or CN30_RS13525) and (CN30_RS13520 or CN30_RS10160)

104. PIt7ir
   3 Sodium [extracellular space] + phosphate [extracellular space] → 3 Sodium [cytosol] + phosphate [cytosol]
   Genes: CN30_RS05855

105. Pantothenate transport via ECF transporter (PNTOabc)
   ATP [cytosol] + H2O [cytosol] + (R)-Pantothenate [extracellular space] → ADP [cytosol] + H+ [cytosol] + phosphate [cytosol] + (R)-Pantothenate [cytosol]

106. L-proline transport via ABC system (PROabc)
   ATP [cytosol] + H2O [cytosol] + L-proline [extracellular space] → ADP [cytosol] + H+ [cytosol] + phosphate [cytosol] + L-proline [cytosol]
   Genes: CN30_RS12220 or CN30_RS12215

107. Putrescine-ABC transport (PTRCabc), EC 3.6.3.31
   ATP [cytosol] + H2O [cytosol] + Putrescine [extracellular space] → ADP [cytosol] + H+ [cytosol] + phosphate [cytosol] + Putrescine [cytosol]
   Genes: CN30_RS10105 and CN30_RS10100 and unknown gene and CN30_RS10090 and CN30_RS10095 and unknown genes

108. Pyridoxine transport via ECF transporter (PYDXNabc)
   ATP [cytosol] + H2O [cytosol] + Pyridoxine [extracellular space] → ADP [cytosol] + H+ [cytosol] + phosphate [cytosol] + Pyridoxine [cytosol]
   Genes: 760806.3.1577_18.peg

109. Ubiquinone-8 uptake via ABC transporter (Q8abc)
   ATP [cytosol] + H2O [cytosol] + Ubiquinone-8 [extracellular space] → ADP [cytosol] + H+ [cytosol] + phosphate [cytosol] + Ubiquinone-8 [cytosol]

110. raffinose transport via ABC system (import) (RAFFabc)
   ATP [cytosol] + H2O [cytosol] + Raffinose [extracellular space] → ADP [cytosol] + H+ [cytosol] + phosphate [cytosol] + Raffinose [cytosol]

111. riboflavin transport in via proton symport reversible (RIBFLVt2r)
   H+ [extracellular space] + Riboflavin [extracellular space] ⇌ H+ [cytosol] + Riboflavin [cytosol]
   Genes: CN30_RS05825

112. Riboflavin Transport (ATP Dependent) (RIBFLVt3)
   ATP [cytosol] + H2O [cytosol] + Riboflavin [extracellular space] → ADP [cytosol] + H+ [cytosol] + phosphate [cytosol] + Riboflavin [cytosol]
   Genes: 760806.3.454.peg

113. salicin transport via PEP:Pyr PTS (SALCpts)
   Phosphoenolpyruvate [cytosol] + Salicin [extracellular space] → Pyruvate [cytosol] + Salicin 6-phosphate [cytosol]
   Genes: unknown gene and CN30_RS09095 and CN30_RS06185 and CN30_RS06185 and CN30_RS06185

114. D sorbitol transport via PEPPyr PTS (SBTpts)
   Phosphoenolpyruvate [cytosol] + D-glucitol [extracellular space] → Pyruvate [cytosol] + D-Sorbitol 6-phosphate [cytosol]
   Genes: unknown genes and CN30_RS09095 and unknown gene

115. sulfate transport in via proton symport (SO4t2)
   H+ [extracellular space] + sulfate [extracellular space] ⇌ H+ [cytosol] + sulfate [cytosol]

116. spermidine transport via ABC system (SPMDabc), EC 3.6.3.31
   ATP [cytosol] + H2O [cytosol] + Spermidine [extracellular space] → ADP [cytosol] + H+ [cytosol] + phosphate [cytosol] + Spermidine [cytosol]
   Genes: unknown gene and CN30_RS10090 and CN30_RS10100 and CN30_RS10105 and unknown gene and CN30_RS10095 and unknown gene

117. stachyose transport via ABC system (import) (STYSabc)
   ATP [cytosol] + H2O [cytosol] + Stachyose [extracellular space] → ADP [cytosol] + H+ [cytosol] + phosphate [cytosol] + Stachyose [cytosol]

118. succinate transport via proton symport (SUCCt2r)
   H+ [extracellular space] + Succinate [extracellular space] ⇌ H+ [cytosol] + Succinate [cytosol]

119. sucrose transport via PEP:Pyr PTS (SUCpts), EC 2.7.1.69
   Phosphoenolpyruvate [cytosol] + Sucrose [extracellular space] → Pyruvate [cytosol] + Sucrose 6-phosphate [cytosol]
   Genes: CN30_RS11605 and unknown gene and CN30_RS09095 and CN30_RS11605

120. thiamine transport via ABC system (THMabc)
   ATP [cytosol] + H2O [cytosol] + Thiamin [extracellular space] → ADP [cytosol] + H+ [cytosol] + phosphate [cytosol] + Thiamin [cytosol]
   Genes: 760806.3.2150_25.peg or 760806.3.2151_43.peg or 760806.3.2152_44.peg

121. L-threonine reversible transport via proton symport (THRt2r)
   H+ [extracellular space] + L-threonine [extracellular space] ⇌ H+ [cytosol] + L-threonine [cytosol]

122. Trimethylamine N-oxide transport via proton symport, reversible (TMAOt2r)
   H+ [extracellular space] + Trimethylamine N-oxide [extracellular space] ⇌ H+ [cytosol] + Trimethylamine N-oxide [cytosol]

123. Trimethylamine transport via proton symport, reversible (TMAt2r)
   H+ [extracellular space] + trimethylamine [extracellular space] ⇌ H+ [cytosol] + trimethylamine [cytosol]

124. trehalose transport via PEP:Pyr PTS (TREpts), EC 2.7.1.69
   Phosphoenolpyruvate [cytosol] + Trehalose [extracellular space] → Pyruvate [cytosol] + alpha,alpha-Trehalose 6-phosphate [cytosol]
   Genes: unknown gene and CN30_RS09095 and CN30_RS12330 and CN30_RS12330

125. uracil transport in via proton symport (URAt2)
   H+ [extracellular space] + uracil [extracellular space] → H+ [cytosol] + uracil [cytosol]
   Genes: CN30_RS09600

126. L-valine transport via ABC system (VALabc)
   ATP [cytosol] + H2O [cytosol] + L-valine [extracellular space] → ADP [cytosol] + H+ [cytosol] + phosphate [cytosol] + L-valine [cytosol]
   Genes: 760806.3.705_22.peg or 760806.3.707_23.peg or 760806.3.708_26.peg or 760806.3.709_25.peg or 760806.3.710_24.peg

127. L-Valine Transport via Diffusion (Extracellular to Cytosol) (VALtec)
   L-valine [extracellular space] ⇌ L-valine [cytosol]
   Genes: 760806.3.139_29.peg

128. L valine transport in via proton symport (VALt2)
   H+ [extracellular space] + L-valine [extracellular space] → H+ [cytosol] + L-valine [cytosol]
   Genes: CN30_RS06405

129. L-Valine Transport in via Sodium Symport (VALt4)
   Sodium [extracellular space] + L-valine [extracellular space] → Sodium [cytosol] + L-valine [cytosol]
   Genes: 760806.3.584_27.peg

130. xanthine transport in via proton symport (XANt2)
   H+ [extracellular space] + Xanthine [extracellular space] → H+ [cytosol] + Xanthine [cytosol]
   Genes: 760806.3.1803.peg

131. D-xylose transport via ABC system (XYLabc)
   ATP [cytosol] + H2O [cytosol] + aldehydo-D-xylose [extracellular space] → ADP [cytosol] + H+ [cytosol] + phosphate [cytosol] + aldehydo-D-xylose [cytosol]

132. Free Diffusion (r1421)
   formaldehyde [extracellular space] ⇌ formaldehyde [cytosol]

133. Major Facilitator(MFS) TCDB:2.A.1.14.6 (r2137)
   Chloride [extracellular space] ⇌ Chloride [cytosol]
   Genes: CN30_RS09640

134. 7-Aminoclonazepam transport, reversible, hypothetical reaction (t7ACZP)
   7-Aminoclonazepam [extracellular space] ⇌ 7-Aminoclonazepam [cytosol]

135. 7-Amino Nitrozepam transport, reversible, hypothetical reaction (tANZP)
   7-Amino Nitrozepam [extracellular space] ⇌ 7-Amino Nitrozepam [cytosol]

136. Chloramphenicol transport, reversible, hypothetical reaction (tCAP)
   Chloramphenicol [extracellular space] ⇌ Chloramphenicol [cytosol]

137. Clonazepam transport, reversible, hypothetical reaction (tCZP)
   Clonazepam [extracellular space] ⇌ Clonazepam [cytosol]

138. Nitrosochloramphenicol transport, reversible, hypothetical reaction (tNCAP)
   Nitrosochloramphenicol [extracellular space] ⇌ Nitrosochloramphenicol [cytosol]

139. Nitrazepam transport, reversible, hypothetical reaction (tNZP)
   Nitrazepam, Benzalin, Neozepam [extracellular space] ⇌ Nitrazepam, Benzalin, Neozepam [cytosol]

140. Copper transport via ABC system (Cuabc), EC 3.6.3.4
   ATP [cytosol] + Cu2+ [extracellular space] + H2O [cytosol] → ADP [cytosol] + Cu2+ [cytosol] + H+ [cytosol] + phosphate [cytosol]
   Genes: CN30_RS13595 or CN30_RS06885

141. Copper export via ATPase (Cut1), EC 3.6.3, 3.6.3.4
   ATP [cytosol] + Cu2+ [cytosol] + H2O [cytosol] → ADP [cytosol] + Cu2+ [extracellular space] + H+ [cytosol] + phosphate [cytosol]
   Genes: CN30_RS06885 or CN30_RS13595

142. magnesium transport via ABC system (MG2abc), EC 3.6.3.2
   ATP [cytosol] + H2O [cytosol] + magnesium [extracellular space] → ADP [cytosol] + H+ [cytosol] + magnesium [cytosol] + phosphate [cytosol]

143. magnesium transport in/out via permease (no H+) (MGt5)
   magnesium [cytosol] ⇌ magnesium [extracellular space]
   Genes: CN30_RS04490 or CN30_RS11755